A KEGG organism pathway
Organism: Klebsiella pneumoniae subsp. pneumoniae KPNIH29 (Prokaryotes > Bacteria > Enterobacteria > Klebsiella)
Derived from the reference map by orthology, which does not show that the pathway is active here.
Only part of this genome's gene assignments is listed here.

[Reactions]
- O-1-Alk-1-enyl-2-acyl-sn-glycero-3-phosphoethanolamine => 1-(1-Alkenyl)-sn-glycero-3-phosphoethanolamine. O-1-Alk-1-enyl-2-acyl-sn-glycero-3-phosphoethanolamine + H2O <=> 1-(1-Alkenyl)-sn-glycero-3-phosphoethanolamine + Carboxylate (R07379, EC 3.1.1.4). Catalysed by phospholipase A1/A2: KPNIH29_00850.
- 1-Radyl-2-acyl-sn-glycero-3-phosphocholine => 1-Organyl-2-lyso-sn-glycero-3-phosphocholine. 1-Radyl-2-acyl-sn-glycero-3-phosphocholine + H2O <=> 1-Organyl-2-lyso-sn-glycero-3-phosphocholine + Carboxylate (R07387, EC 3.1.1.4). Catalysed by phospholipase A1/A2: KPNIH29_00850.

This pathway is Ether lipid metabolism - Klebsiella pneumoniae subsp. pneumoniae KPNIH29.
KEGG pathway kpv00565
Class: Metabolism > Lipid metabolism
